Cell wall biosynthesis in Streptococcus mutans NFSM2
Subsystem of AGORA2 Streptococcus mutans NFSM2, a genome-scale metabolic model of Streptococcus mutans NFSM2, version 2.01. It holds 61 reactions and 34 genes.

reaction | equation | compartment | EC | gene rule | PMID
R07384 | CMP + 2 proton + Plasmenylethanolamine <=> 1-Alkenyl-2-acylglycerol + CDP-ethanolamine(1-) | cytosol | - | SMU52_RS04530 or WP_002262090.1 | -
CDP-glycerol polyglycerophosphate glycerophosphotransferase | N-Acetyl-beta-D-mannosaminyl-1,4-N-acetyl-D- glucosaminyldiphosphoundecaprenol + 45 CDPglycerol <=> 45 CMP + 45 proton + Prenol-45n teichoic acid | cytosol | - | - | -
D-alanine-polyphosphoribitol ligase | 45 D-alanine + 45 ATP + Prenol-45n teichoic acid => 45 AMP + 45 Water + 45 Diphosphate + Prenol-45n teichoic acid-alanine substituted | cytosol | - | SMU52_RS07600 and (dltC [WP_002262584.1] or SMU52_RS07595) and SMU52_RS07585 and SMU52_RS07590 | -
Teichoic acid D-alanine substituted export | Peptidoglycan polymer (n-1 subunits) + Prenol-45n teichoic acid-alanine substituted <=> glycerol teichoic acid (n=45), linked, D-ala substituted + Undecaprenyl phosphate | cytosol | - | - | -
UDP-N-acetylglucosamine:undecaprenylphosphate N-acetylglucosamine -1-phosphate transferase | UDP-N-acetyl-alpha-D-glucosamine(2-) + Undecaprenyl phosphate => UMP + Undecaprenyl diphospho N-acetyl-glucosamine | cytosol | 2.7.8.33 | SMU52_RS06075 | -
Minor teichoic acid synthesis (n=30) | Water + 30 UDP-N-acetyl-D-galactosamine(2-) + 30 UDPglucose <=> minor teichoic acid (acetylgalactosamine glucose phosphate, n=30) + 30 UDP + 30 UMP | cytosol | - | - | -
phospho-N-acetylmuramoyl-pentapeptide-transferase (gamma-glutamate) | UDP-N-acetylmuramoyl-L-alanyl-gamma-D-glutamyl-L-lysyl-D-alanyl-D-alanine + Undecaprenyl phosphate => Undecaprenyl-diphospho-N-acetylmuramoyl-L-alanyl-gamma-D-glutamyl-L-lysyl-D-alanyl-D-alanine + UMP | cytosol | 2.7.8.13 | SMU52_RS04530 or WP_002262090.1 | -
UDP-N-acetylglucosamine-N-acetylmuramyl-(pentapeptide)pyrophosphoryl-undecaprenol N-acetylglucosamine transferase | Undecaprenyl-diphospho-N-acetylmuramoyl-L-alanyl-gamma-D-glutamyl-L-lysyl-D-alanyl-D-alanine + UDP-N-acetyl-alpha-D-glucosamine(2-) => proton + Undecaprenyl-diphospho-N-acetylmuramoyl-(N-acetylglucosamine)-L-alanyl-gamma-D-glutamyl-L-lysyl-D-alanyl-D-alanine + UDP | cytosol | 2.4.1.227 | SMU52_RS07875 or I6L88_RS06330 [WP_002262066.1] | -
glutamine synthetase (uaaGgla) | ATP + Ammonium + Undecaprenyl-diphospho-N-acetylmuramoyl-(N-acetylglucosamine)-L-alanyl-gamma-D-glutamyl-L-lysyl-D-alanyl-D-alanine => ADP + proton + hydrogenphosphate + Undecaprenyl-diphospho-N-acetylmuramoyl-(N-acetylglucosamine)-L-alanyl-D-isoglutaminyl-L-lysyl-D-alanyl-D-alanine | cytosol | 6.3.1.2 | SMU52_RS07230 | -
phospho-N-acetylmuramoyl-pentapeptide-transferase (meso-2,6-diaminopimelate) | Undecaprenyl phosphate + UDP-N-acetylmuramoyl-L-alanyl-D-glutamyl-meso-2,6-diaminopimeloyl-D-alanyl-D-alanine => Undecaprenyl-diphospho-N-acetylmuramoyl-L-alanyl-D-glutamyl-meso-2,6-diaminopimeloyl-D-alanyl-D-alanine + UMP | cytosol | 2.7.8.13 | SMU52_RS04530 or WP_002262090.1 | -
UDP-N-acetylglucosamine-N-acetylmuramyl-(pentapeptide)pyrophosphoryl-undecaprenol N-acetylglucosamine transferase | UDP-N-acetyl-alpha-D-glucosamine(2-) + Undecaprenyl-diphospho-N-acetylmuramoyl-L-alanyl-D-glutamyl-meso-2,6-diaminopimeloyl-D-alanyl-D-alanine => proton + Undecaprenyl-diphospho-N-acetylmuramoyl-(N-acetylglucosamine)-L-ala-D-glu-meso-2,6-diaminopimeloyl-D-ala-D-ala + UDP | cytosol | 2.4.1.227 | SMU52_RS07875 or I6L88_RS06330 [WP_002262066.1] | -
glutamine synthetase (uaagmda) | ATP + Ammonium + Undecaprenyl-diphospho-N-acetylmuramoyl-(N-acetylglucosamine)-L-ala-D-glu-meso-2,6-diaminopimeloyl-D-ala-D-ala => ADP + proton + hydrogenphosphate + Undecaprenyl-diphospho-N-acetylmuramoyl-(N-acetylglucosamine)-L-alanyl-D-glutaminyl-meso-2,6-diaminopimeloyl-D-alanyl-D-alanine | cytosol | 6.3.1.2 | SMU52_RS07230 | -
Peptidoglycan subunit synthesis | Peptidoglycan polymer (n-1 subunits) + proton + Undecaprenyl-diphospho-N-acetylmuramoyl-(N-acetylglucosamine)-L-ala-D-glu-meso-2,6-diaminopimeloyl-D-ala-D-ala => Peptidoglycan polymer (n subunits) + Carbon dioxide + Undecaprenyl diphosphate | cytosol | - | SMU52_RS02135 or SMU52_RS03935 or SMU52_RS08640 | -
undecaprenyl-diphosphatase | Water + Undecaprenyl diphosphate => proton + hydrogenphosphate + Undecaprenyl phosphate | cytosol | 3.6.1.27 | WP_002262750.1 or SMU52_RS06085 | -
Teichoic acid glucose substituted export | Peptidoglycan polymer (n-1 subunits) + Prenol-45n teichoic acid-glucose substituted <=> glycerol teichoic acid (n=45), linked, glucose substituted + Undecaprenyl phosphate | cytosol | - | - | -
Teichoic acid unsubstituted export | Peptidoglycan polymer (n-1 subunits) + Prenol-45n teichoic acid <=> glycerol teichoic acid (n=45), linked, unsubstituted + Undecaprenyl phosphate | cytosol | - | - | -
Polyglycerol-phosphate alpha-glucosyltransferase | Prenol-45n teichoic acid + 45 UDPglucose <=> 45 proton + Prenol-45n teichoic acid-glucose substituted + 45 UDP | cytosol | - | - | -
Ethanolamine ammonia-lyase | Ethanolamine => Acetaldehyde + Ammonium | cytosol | 4.3.1.7 | WP_002263398.1 or SMU52_RS02530 | -
glucosamine-1-phosphate N-acetyltransferase | Acetyl-CoA + D-Glucosamine 1-phosphate => N-Acetyl-D-glucosamine 1-phosphate + Coenzyme A + proton | cytosol | 2.3.1.157 | 857141.3.693_5_4.peg | -
glutamine synthetase (uaaAgld) | ATP + Ammonium + Undecaprenyl-diphospho-N-acetylmuramoyl-(N-acetylglucosamine)-L-alanyl-D-glutamyl-L-lysyl-D-alanyl-D-alanine => ADP + proton + hydrogenphosphate + Undecaprenyl-diphospho-N-acetylmuramoyl-(N-acetylglucosamine)-L-alanyl-D-glutaminyl-L-lysyl-D-alanyl-D-alanine | cytosol | 6.3.1.2 | SMU52_RS07230 | -
Hexadecanoyl(palmitoyl)-glycerol-3-phosphate O-acyltransferase | Glycerol 3-phosphate + fa6coa,Iso-C16:0 CoA Isohexadecanoyl-CoA <=> 1-hexadecanoyl-sn-glycerol 3-phosphate + Coenzyme A | cytosol | - | WP_002268210.1 or (SMU52_RS01680 and SMU52_RS06720) | -
isoheptadecanoyl-UDP-glucosyltransferase (monoglucosyl) | 1,2-Diisoheptadecanoyl-sn-glycerol + UDPglucose <=> proton + Monoglucosyl-1,2 diisoheptadecanoylglycerol + UDP | cytosol | - | - | -
isoheptadecanoyl-UDP-glucosyltransferase (diglucosyl) | Monoglucosyl-1,2 diisoheptadecanoylglycerol + UDPglucose <=> Diglucosyl-1,2 diisoheptadecanoylglycerol + proton + UDP | cytosol | - | - | -
isoheptadecanoyl-lipoteichoic acid synthesis (n=24), linked, unsubstituted | 24 CDPglycerol + Diglucosyl-1,2 diisoheptadecanoylglycerol <=> 24 CMP + 24 proton + Isoheptadecanoyllipoteichoic acid (n=24), linked, unsubstituted | cytosol | 2.7.8.12 | - | -
Isoheptadecanoyl-lipoteichoic acid synthesis n=24 linked glucose substituted | Isoheptadecanoyllipoteichoic acid (n=24), linked, unsubstituted + 24 UDPglucose <=> 24 proton + Isoheptadecanoyllipoteichoic acid (n=24), linked, glucose substituted + 24 UDP | cytosol | - | - | -
Isoheptadecanoyl-lipoteichoic acid synthesis n=24 unlinked D-alanine substituted | 24 D-alanine + 24 ATP + Isoheptadecanoyllipoteichoic acid (n=24), linked, unsubstituted => 24 AMP + 24 Water + Isoheptadecanoyllipoteichoic acid (n=24), linked, D-alanine substituted + 24 Diphosphate | cytosol | - | SMU52_RS07600 | -
isoheptadecanoyl-lipoteichoic acid synthesis (n=24), linked, N-acetylglucosamine substituted | Isoheptadecanoyllipoteichoic acid (n=24), linked, unsubstituted + 24 UDP-N-acetyl-alpha-D-glucosamine(2-) <=> 24 proton + Isoheptadecanoyllipoteichoic acid (n=24), linked, N-acetyl-D-glucosamine + 24 UDP | cytosol | 2.7.8.- | SMU52_RS06075 | -
phosphoglucosamine mutase | D-Glucosamine 1-phosphate <=> D-Glucosamine 6-phosphate | cytosol | 5.4.2.10 | 857141.3.284_3.peg | -
Stearoyl-glycerol-3-phosphate O-acyltransferase | Glycerol 3-phosphate + Stearoyl-CoA (n-C18:0CoA) => 1-octadecanoyl-sn-glycerol 3-phosphate + Coenzyme A | cytosol | - | WP_002268210.1 or (SMU52_RS06720 and SMU52_RS01680) | -
Stearoyl-UDP-glucosyltransferase monoglucosyl | 1,2-Diacyl-sn-glycerol (dioctadecanoyl, n-C18:0) + UDPglucose => proton + Monoglucosyl-1,2 distearoylglycerol + UDP | cytosol | - | - | -
Stearoyl-UDP-glucosyltransferase diglucosyl | Monoglucosyl-1,2 distearoylglycerol + UDPglucose => Diglucosyl-1,2 distearoylglycerol + proton + UDP | cytosol | - | - | -
stearoyl-lipoteichoic acid synthesis (n=24), linked, unsubstituted | 24 CDPglycerol + Diglucosyl-1,2 distearoylglycerol <=> 24 CMP + 24 proton + Stearoyllipoteichoic acid (n=24), linked, unsubstituted | cytosol | 2.7.8.12 | - | -
Stearoyl-lipoteichoic acsd synthesis n=24 linked glucose substituted | Stearoyllipoteichoic acid (n=24), linked, unsubstituted + 24 UDPglucose <=> 24 proton + Stearoyllipoteichoic acid (n=24), linked, glucose substituted + 24 UDP | cytosol | - | - | -
Stearoyl-lipoteichoic acid synthesis n=24 unlinked D-alanine substituted | 24 D-alanine + 24 ATP + Stearoyllipoteichoic acid (n=24), linked, unsubstituted => 24 AMP + 24 Water + 24 Diphosphate + Stearoyllipoteichoic acid (n=24), linked, D-alanine substituted | cytosol | - | SMU52_RS07600 | -
stearoyl-lipoteichoic acid synthesis (n=24), linked, N-acetylglucosamine substituted | Stearoyllipoteichoic acid (n=24), linked, unsubstituted + 24 UDP-N-acetyl-alpha-D-glucosamine(2-) <=> 24 proton + Stearoyllipoteichoic acid (n=24), linked, N-acetyl-D-glucosamine + 24 UDP | cytosol | 2.7.8.- | SMU52_RS06075 | -
Tetradecanoyl-CoA(myristoyl)-glycerol-3-phosphate O-acyltransferase | Glycerol 3-phosphate + Tetradecanoyl-CoA (n-C14:0CoA) <=> 1-tetradecanoyl-sn-glycerol 3-phosphate + Coenzyme A | cytosol | - | WP_002268210.1 or (SMU52_RS06720 and SMU52_RS01680) | -
DTDP-4-Dehydrorhamnose 3, 5-Epimerase | dTDP-4-dehydro-6-deoxy-alpha-D-glucose(2-) => dTDP-4-dehydro-6-deoxy-L-mannose(2-) | cytosol | 5.1.3.13 | SMU52_RS08305 or WP_002279603.1 | -
anteisoheptadecanoyl-lipoteichoic acid synthesis (n=24), linked, unsubstituted | 24 CDPglycerol + Diglucosyl-1,2 dianteisoheptadecanoylglycerol <=> Anteisoheptadecanoyllipoteichoic acid (n=24), linked, unsubstituted + 24 CMP + 24 proton | cytosol | 2.7.8.12 | - | -
Anteisoheptadecanoyl-lipoteichoic acid synthesis n=24 linked glucose substituted | Anteisoheptadecanoyllipoteichoic acid (n=24), linked, unsubstituted + 24 UDPglucose <=> Anteisoheptadecanoyllipoteichoic acid (n=24), linked, glucose substituted + 24 proton + 24 UDP | cytosol | - | - | -
Anteisoheptadecanoyl-lipoteichoic acid synthesis n=24 unlinked D-alanine substituted | Anteisoheptadecanoyllipoteichoic acid (n=24), linked, unsubstituted + 24 D-alanine + 24 ATP => Anteisoheptadecanoyllipoteichoic acid (n=24), linked, D-alanine substituted + 24 AMP + 24 Water + 24 Diphosphate | cytosol | - | SMU52_RS07600 | -
anteisoheptadecanoyl-lipoteichoic acid synthesis (n=24), linked, N-acetylglucosamine substituted | Anteisoheptadecanoyllipoteichoic acid (n=24), linked, unsubstituted + 24 UDP-N-acetyl-alpha-D-glucosamine(2-) <=> Anteisoheptadecanoyllipoteichoic acid (n=24), linked, N-acetyl-D-glucosamine + 24 proton + 24 UDP | cytosol | 2.7.8.- | SMU52_RS06075 | -
Myristoyl-lipoteichoic acid synthesis n=24 unlinked D-alanine substituted | 24 D-alanine + 24 ATP + Myristoyllipoteichoic acid (n=24), linked, unsubstituted => 24 AMP + 24 Water + Myristoyllipoteichoic acid (n=24), linked, D-alanine substituted + 24 Diphosphate | cytosol | - | SMU52_RS07600 | -
Palmitoyl-lipoteichoic acid synthesis n=24 unlinked D-alanine substituted | 24 D-alanine + 24 ATP + Palmitoyllipoteichoic acid (n=24), linked, unsubstituted => 24 AMP + 24 Water + Palmitoyllipoteichoic acid (n=24), linked, D-alanine substituted + 24 Diphosphate | cytosol | - | SMU52_RS07600 | -
Anteisopentadecanoyl-lipoteichoic acid synthesis n=24 unlinked D-alanine substituted | Anteisopentadecanoyllipoteichoic acid (n=24), linked, unsubstituted + 24 D-alanine + 24 ATP => Anteisopentadecanoyllipoteichoic acid (n=24), linked, D-alanine substituted + 24 AMP + 24 Water + 24 Diphosphate | cytosol | - | SMU52_RS07600 | -
Isotetradecanoyl-lipoteichoic acid synthesis n=24 unlinked D-alanine substituted | 24 D-alanine + 24 ATP + Isotetradecanoyllipoteichoic acid (n=24), linked, unsubstituted => 24 AMP + 24 Water + Isotetradecanoyllipoteichoic acid (n=24), linked, D-alanine substituted + 24 Diphosphate | cytosol | - | SMU52_RS07600 | -
Isopentadecanoyl-lipoteichoic acid synthesis n=24 unlinked D-alanine substituted | 24 D-alanine + 24 ATP + Isopentadecanoyllipoteichoic acid (n=24), linked, unsubstituted => 24 AMP + 24 Water + Isopentadecanoyllipoteichoic acid (n=24), linked, D-alanine substituted + 24 Diphosphate | cytosol | - | SMU52_RS07600 | -
Isohexadecanoyl-lipoteichoic acid synthesis n=24 unlinked D-alanine substituted | 24 D-alanine + 24 ATP + Isohexadecanoyllipoteichoic acid (n=24), linked, unsubstituted => 24 AMP + 24 Water + Isohexadecanoyllipoteichoic acid (n=24), linked, D-alanine substituted + 24 Diphosphate | cytosol | - | SMU52_RS07600 | -
myristoyl-lipoteichoic acid synthesis (n=24), linked, N-acetylglucosamine substituted | Myristoyllipoteichoic acid (n=24), linked, unsubstituted + 24 UDP-N-acetyl-alpha-D-glucosamine(2-) <=> 24 proton + Myristoyllipoteichoic acid (n=24), linked, N-acetyl-D-glucosamine + 24 UDP | cytosol | 2.7.8.- | SMU52_RS06075 | -
palmitoyl-lipoteichoic acid synthesis (n=24), linked, N-acetylglucosamine substituted | Palmitoyllipoteichoic acid (n=24), linked, unsubstituted + 24 UDP-N-acetyl-alpha-D-glucosamine(2-) <=> 24 proton + Palmitoyllipoteichoic acid (n=24), linked, N-acetyl-D-glucosamine + 24 UDP | cytosol | 2.7.8.- | SMU52_RS06075 | -
anteisopentadecanoyl-lipoteichoic acid synthesis (n=24), linked, N-acetylglucosamine substituted | Anteisopentadecanoyllipoteichoic acid (n=24), linked, unsubstituted + 24 UDP-N-acetyl-alpha-D-glucosamine(2-) <=> Anteisopentadecanoyllipoteichoic acid (n=24), linked, N-acetyl-D-glucosamine + 24 proton + 24 UDP | cytosol | 2.7.8.- | SMU52_RS06075 | -
isotetradecanoyl-lipoteichoic acid synthesis (n=24), linked, N-acetylglucosamine substituted | Isotetradecanoyllipoteichoic acid (n=24), linked, unsubstituted + 24 UDP-N-acetyl-alpha-D-glucosamine(2-) <=> 24 proton + Isotetradecanoyllipoteichoic acid (n=24), linked, N-acetyl-D-glucosamine + 24 UDP | cytosol | 2.7.8.- | SMU52_RS06075 | -
isopentadecanoyl-lipoteichoic acid synthesis (n=24), linked, N-acetylglucosamine substituted | Isopentadecanoyllipoteichoic acid (n=24), linked, unsubstituted + 24 UDP-N-acetyl-alpha-D-glucosamine(2-) <=> 24 proton + Isopentadecanoyllipoteichoic acid (n=24), linked, N-acetyl-D-glucosamine + 24 UDP | cytosol | 2.7.8.- | SMU52_RS06075 | -
isohexadecanoyl-lipoteichoic acid synthesis (n=24), linked, N-acetylglucosamine substituted | Isohexadecanoyllipoteichoic acid (n=24), linked, unsubstituted + 24 UDP-N-acetyl-alpha-D-glucosamine(2-) <=> 24 proton + Isohexadecanoyllipoteichoic acid (n=24), linked, N-acetyl-D-glucosamine + 24 UDP | cytosol | 2.7.8.- | SMU52_RS06075 | -
UDP-N-acetylenolpyruvoylglucosamine reductase | proton + Nicotinamide adenine dinucleotide phosphate - reduced + UDP-N-acetyl-3-O-(1-carboxyvinyl)-D-glucosamine => Nicotinamide adenine dinucleotide phosphate + UDP-N-acetylmuramate | cytosol | 1.1.1.158 | SMU52_RS06790 or WP_002279647.1 | -
UDP-N-acetylmuramoyl-L-alanine synthetase | L-alanine + ATP + UDP-N-acetylmuramate => ADP + proton + hydrogenphosphate + UDP-N-acetylmuramoyl-L-alanine | cytosol | 6.3.2.8 | SMU52_RS07400 | -
UDP-N-acetylmuramoyl-L-alanyl-D-glutamate synthetase | ATP + D-Glutamate + UDP-N-acetylmuramoyl-L-alanine => ADP + proton + hydrogenphosphate + UDP-N-acetylmuramoyl-L-alanyl-D-glutamate | cytosol | 6.3.2.9 | SMU52_RS07880 or WP_002262065.1 | -
UDP-N-acetylmuramoyl-L-alanyl-D-glutamate:L-lysine ligase | ATP + L-lysine + UDP-N-acetylmuramoyl-L-alanyl-D-glutamate <=> ADP + proton + hydrogenphosphate + UDP-N-acetylmuramoyl-L-alanyl-alpha-D-glutamyl-L-lysine | cytosol | - | SMU52_RS07010 or WP_002268013.1 | -
UDP-N-acetylmuramoyl-L-alanyl-D-glutamyl-meso-2,6-diaminopimelate synthetase | meso-2,6-Diaminoheptanedioate + ATP + UDP-N-acetylmuramoyl-L-alanyl-D-glutamate => ADP + proton + hydrogenphosphate + UDP-N-acetylmuramoyl-L-alanyl-D-gamma-glutamyl-meso-2,6-diaminopimelate | cytosol | 6.3.2.13 | - | -
UDP-N-acetylmuramoyl-L-alanyl-D-glutamyl-meso-2,6-diaminopimeloyl-D-alanyl-D-alanine synthetase | D-Alanyl-D-alanine + ATP + UDP-N-acetylmuramoyl-L-alanyl-D-gamma-glutamyl-meso-2,6-diaminopimelate => ADP + proton + hydrogenphosphate + UDP-N-acetylmuramoyl-L-alanyl-D-glutamyl-meso-2,6-diaminopimeloyl-D-alanyl-D-alanine | cytosol | 6.3.2.15 | - | -
Undecaprenyl diphosphate synthase | Farnesyl diphosphate + 8 Isopentenyl diphosphate => 8 Diphosphate + Undecaprenyl diphosphate | cytosol | 2.5.1.31 | SMU52_RS00775 | -
URFGTT | 2-Octaprenyl-6-methoxy-1,4-benzoquinone + S-Adenosyl-L-methionine => 2-Octaprenyl-3-methyl-6-methoxy-1,4-benzoquinone + S-Adenosyl-L-homocysteine + proton | cytosol | 2.1.1.- | 857141.3.307_13.peg | -

Genes: SMU52_RS06075, SMU52_RS07600, dltC, SMU52_RS07595, SMU52_RS07585, SMU52_RS07590, SMU52_RS07010, WP_002268013.1, SMU52_RS04530, WP_002262090.1, WP_002263398.1, SMU52_RS02530, 857141.3.693_5_4.peg, SMU52_RS07230, WP_002268210.1, SMU52_RS01680, SMU52_RS06720, SMU52_RS02135, SMU52_RS03935, SMU52_RS08640, 857141.3.284_3.peg, SMU52_RS08305, WP_002279603.1, SMU52_RS07875, I6L88_RS06330, SMU52_RS07880, WP_002262065.1, SMU52_RS07400, SMU52_RS06790, WP_002279647.1, WP_002262750.1, SMU52_RS06085, SMU52_RS00775, 857141.3.307_13.peg